Metabolic pathways - Mariprofundus aestuarium (part 2 of 6)
KEGG pathway maes01100
Organism: Mariprofundus aestuarium (Prokaryotes > Bacteria > other Pseudomonadota > Mariprofundus)
Projected from a reference pathway through KEGG orthologs, so not all of it need apply to this organism.

Histidine biosynthesis, PRPP => histidine (module M00026, complete in this genome):
5. N-(5'-Phospho-D-1'-ribulosylformimino)-5-amino-1-(5''-phospho-D-ribosyl)-4-imidazolecarboxamide <=> D-erythro-1-(Imidazol-4-yl)glycerol 3-phosphate. N-(5'-Phospho-D-1'-ribulosylformimino)-5-amino-1-(5''-phospho-D-ribosyl)-4-imidazolecarboxamide + L-Glutamine <=> D-erythro-1-(Imidazol-4-yl)glycerol 3-phosphate + 1-(5'-Phosphoribosyl)-5-amino-4-imidazolecarboxamide + L-Glutamate (R04558, EC 4.3.2.10). Catalysed by imidazole glycerol-phosphate synthase subunit HisF: Ga0123461_2066; imidazole glycerol-phosphate synthase subunit HisH: Ga0123461_2068.
6. D-erythro-1-(Imidazol-4-yl)glycerol 3-phosphate <=> 3-(Imidazol-4-yl)-2-oxopropyl phosphate. D-erythro-1-(Imidazol-4-yl)glycerol 3-phosphate <=> 3-(Imidazol-4-yl)-2-oxopropyl phosphate + H2O (R03457, EC 4.2.1.19). Catalysed by imidazoleglycerol-phosphate dehydratase: Ga0123461_2069.
7. 3-(Imidazol-4-yl)-2-oxopropyl phosphate <=> L-Histidinol phosphate. L-Histidinol phosphate + 2-Oxoglutarate <=> 3-(Imidazol-4-yl)-2-oxopropyl phosphate + L-Glutamate (R03243, EC 2.6.1.9). Catalysed by histidinol-phosphate aminotransferase: Ga0123461_0752, Ga0123461_1851, Ga0123461_2070.
8. L-Histidinol phosphate <=> L-Histidinol. L-Histidinol phosphate + H2O <=> L-Histidinol + Orthophosphate (R03013, EC 3.1.3.15). Catalysed by histidinol-phosphatase (PHP family): Ga0123461_1341.
9. L-Histidinol <=> L-Histidinal. L-Histidinol + NAD+ <=> L-Histidinal + NADH + H+ (R03012, EC 1.1.1.23). Catalysed by histidinol dehydrogenase: Ga0123461_2071.
10. L-Histidinal <=> L-Histidine. L-Histidinal + H2O + NAD+ <=> L-Histidine + NADH + H+ (R01163, EC 1.1.1.23). Catalysed by histidinol dehydrogenase: Ga0123461_2071.

Glycolysis (Embden-Meyerhof pathway), glucose => pyruvate (module M00001, complete in this genome):
1. alpha-D-Glucose <=> alpha-D-Glucose 6-phosphate. ATP + alpha-D-Glucose <=> ADP + alpha-D-Glucose 6-phosphate (R01786, EC 2.7.1.2). Catalysed by glucokinase: Ga0123461_1600.
2. alpha-D-Glucose 6-phosphate <=> D-Fructose 6-phosphate. Reaction R13199 (Ga0123461_1598), as in step 9 of module M00004.
3. D-Fructose 6-phosphate <=> D-Fructose 1,6-bisphosphate. ATP + D-Fructose 6-phosphate <=> ADP + D-Fructose 1,6-bisphosphate (R00756, EC 2.7.1.11). Catalysed by ATP-dependent phosphofructokinase / diphosphate-dependent phosphofructokinase: Ga0123461_1608.
4. D-Fructose 1,6-bisphosphate <=> Glycerone phosphate + D-Glyceraldehyde 3-phosphate. Reaction R01068 (Ga0123461_1615), as in step 5 of module M00165.
5. Glycerone phosphate <=> D-Glyceraldehyde 3-phosphate. Reaction R01015 (Ga0123461_0018), as in step 4 of module M00165.
6. D-Glyceraldehyde 3-phosphate <=> 3-Phospho-D-glyceroyl phosphate. Reaction R01061 (Ga0123461_1612), as in step 3 of module M00165.
7. 3-Phospho-D-glyceroyl phosphate <=> 3-Phospho-D-glycerate. Reaction R01512 (Ga0123461_1613), as in step 2 of module M00165.
8. 3-Phospho-D-glycerate <=> 2-Phospho-D-glycerate. 2-Phospho-D-glycerate <=> 3-Phospho-D-glycerate (R01518, EC 5.4.2.12). Catalysed by 2,3-bisphosphoglycerate-independent phosphoglycerate mutase: Ga0123461_2095.
9. 2-Phospho-D-glycerate <=> Phosphoenolpyruvate. 2-Phospho-D-glycerate <=> Phosphoenolpyruvate + H2O (R00658, EC 4.2.1.11). Catalysed by enolase 1/2/3: Ga0123461_1978.
10. Phosphoenolpyruvate <=> Pyruvate. ATP + Pyruvate <=> ADP + Phosphoenolpyruvate (R00200, EC 2.7.1.40). Catalysed by pyruvate kinase: Ga0123461_1614.

Pimeloyl-ACP biosynthesis, BioC-BioH pathway, malonyl-ACP => pimeloyl-ACP (module M00572, complete in this genome):
1. Malonyl-[acyl-carrier protein] <=> Malonyl-[acp] methyl ester. S-Adenosyl-L-methionine + Malonyl-[acyl-carrier protein] <=> S-Adenosyl-L-homocysteine + Malonyl-[acp] methyl ester (R09543, EC 2.1.1.197). Catalysed by malonyl-CoA O-methyltransferase: Ga0123461_0011.
2. Malonyl-[acp] methyl ester <=> 3-Ketoglutaryl-[acp] methyl ester. Malonyl-[acp] methyl ester + Malonyl-[acyl-carrier protein] <=> 3-Ketoglutaryl-[acp] methyl ester + CO2 + Acyl-carrier protein (R10115, EC 2.3.1.179). Catalysed by 3-oxoacyl-[acyl-carrier-protein] synthase II: Ga0123461_0867.
3. 3-Ketoglutaryl-[acp] methyl ester <=> 3-Hydroxyglutaryl-[acp] methyl ester. 3-Ketoglutaryl-[acp] methyl ester + NADPH + H+ <=> 3-Hydroxyglutaryl-[acp] methyl ester + NADP+ (R10116, EC 1.1.1.100). Catalysed by 3-oxoacyl-[acyl-carrier protein] reductase: Ga0123461_0865.
4. 3-Hydroxyglutaryl-[acp] methyl ester <=> Enoylglutaryl-[acp] methyl ester. 3-Hydroxyglutaryl-[acp] methyl ester <=> Enoylglutaryl-[acp] methyl ester + H2O (R10117, EC 4.2.1.59). Catalysed by 3-hydroxyacyl-[acyl-carrier-protein] dehydratase: Ga0123461_0853.
5. Enoylglutaryl-[acp] methyl ester <=> Glutaryl-[acp] methyl ester. Enoylglutaryl-[acp] methyl ester + NADPH + H+ <=> Glutaryl-[acp] methyl ester + NADP+ (R10118, EC 1.3.1.10). Catalysed by enoyl-[acyl-carrier protein] reductase I: Ga0123461_0489.
6. Glutaryl-[acp] methyl ester <=> 3-Ketopimeloyl-[acp] methyl ester. Glutaryl-[acp] methyl ester + Malonyl-[acyl-carrier protein] <=> 3-Ketopimeloyl-[acp] methyl ester + CO2 + Acyl-carrier protein (R10119, EC 2.3.1.179). Catalysed by 3-oxoacyl-[acyl-carrier-protein] synthase II: Ga0123461_0867.
7. 3-Ketopimeloyl-[acp] methyl ester <=> 3-Hydroxypimeloyl-[acp] methyl ester. 3-Ketopimeloyl-[acp] methyl ester + NADPH + H+ <=> 3-Hydroxypimeloyl-[acp] methyl ester + NADP+ (R10120, EC 1.1.1.100). Catalysed by 3-oxoacyl-[acyl-carrier protein] reductase: Ga0123461_0865.
8. 3-Hydroxypimeloyl-[acp] methyl ester <=> Enoylpimeloyl-[acp] methyl ester. 3-Hydroxypimeloyl-[acp] methyl ester <=> Enoylpimeloyl-[acp] methyl ester + H2O (R10121, EC 4.2.1.59). Catalysed by 3-hydroxyacyl-[acyl-carrier-protein] dehydratase: Ga0123461_0853.
9. Enoylpimeloyl-[acp] methyl ester <=> Pimeloyl-[acyl-carrier protein] methyl ester. Enoylpimeloyl-[acp] methyl ester + NADPH + H+ <=> Pimeloyl-[acyl-carrier protein] methyl ester + NADP+ (R10122, EC 1.3.1.10). Catalysed by enoyl-[acyl-carrier protein] reductase I: Ga0123461_0489.
10. Pimeloyl-[acyl-carrier protein] methyl ester <=> Pimeloyl-[acyl-carrier protein]. Pimeloyl-[acyl-carrier protein] methyl ester + H2O <=> Pimeloyl-[acyl-carrier protein] + Methanol (R09725, EC 3.1.1.85). Catalysed by pimeloyl-[acyl-carrier protein] methyl ester esterase: Ga0123461_0012.

Ubiquinone biosynthesis, prokaryotes, chorismate (+ polyprenyl-PP) => ubiquinol (module M00117, complete in this genome):
1. Chorismate <=> 4-Hydroxybenzoate. 4-Hydroxybenzoate + Pyruvate <=> Chorismate (R01302, EC 4.1.3.40). Catalysed by chorismate lyase: Ga0123461_0437.
2. 4-Hydroxybenzoate + all-trans-Polyprenyl diphosphate <=> 4-Hydroxy-3-polyprenylbenzoate. all-trans-Polyprenyl diphosphate + 4-Hydroxybenzoate <=> 4-Hydroxy-3-polyprenylbenzoate + Diphosphate (R05000, EC 2.5.1.39). Catalysed by 4-hydroxybenzoate polyprenyltransferase: Ga0123461_0438.
3. 4-Hydroxy-3-polyprenylbenzoate <=> 2-Polyprenylphenol. 2-Polyprenylphenol + CO2 <=> 4-Hydroxy-3-polyprenylbenzoate (R04985, EC 4.1.1.98). Catalysed by 4-hydroxy-3-polyprenylbenzoate decarboxylase: Ga0123461_0281; flavin prenyltransferase: Ga0123461_1069.
4. 2-Polyprenylphenol <=> 2-Polyprenyl-6-hydroxyphenol. 2-Polyprenylphenol + NADPH + H+ + Oxygen <=> 2-Polyprenyl-6-hydroxyphenol + NADP+ + H2O (R08768, EC 1.14.13.240). Catalysed by 2-polyprenylphenol 6-hydroxylase: Ga0123461_1001.
5. 2-Polyprenyl-6-hydroxyphenol <=> 2-Polyprenyl-6-methoxyphenol. 2-Polyprenyl-6-hydroxyphenol + S-Adenosyl-L-methionine <=> 2-Polyprenyl-6-methoxyphenol + S-Adenosyl-L-homocysteine (R08769, EC 2.1.1.222). Catalysed by 2-polyprenyl-6-hydroxyphenyl methylase / 3-demethylubiquinone-9 3-methyltransferase: Ga0123461_2144.
6. 2-Polyprenyl-6-methoxyphenol <=> 2-Methoxy-6-all-trans-polyprenyl-1,4-benzoquinol. 2-Polyprenyl-6-methoxyphenol + Oxygen <=> 2-Methoxy-6-all-trans-polyprenyl-1,4-benzoquinol + H2O (R12658, EC 1.14.13.-). Catalysed by 2-octaprenyl-6-methoxyphenol hydroxylase: Ga0123461_1000.
7. 2-Methoxy-6-all-trans-polyprenyl-1,4-benzoquinol <=> 5-Methoxy-2-methyl-3-(all-trans-polyprenyl)benzene-1,4-diol. S-Adenosyl-L-methionine + 2-Methoxy-6-all-trans-polyprenyl-1,4-benzoquinol <=> S-Adenosyl-L-homocysteine + 5-Methoxy-2-methyl-3-(all-trans-polyprenyl)benzene-1,4-diol (R09737, EC 2.1.1.201). Catalysed by demethylmenaquinone methyltransferase / 2-methoxy-6-polyprenyl-1,4-benzoquinol methylase: Ga0123461_2317.
8. 5-Methoxy-2-methyl-3-(all-trans-polyprenyl)benzene-1,4-diol <=> 3-Demethylubiquinol. 5-Methoxy-2-methyl-3-(all-trans-polyprenyl)benzene-1,4-diol + Reduced acceptor + Oxygen <=> 3-Demethylubiquinol + Acceptor + H2O (R12067, EC 1.14.99.60). Catalysed by 3-demethoxyubiquinol 3-hydroxylase: Ga0123461_1324.
9. 3-Demethylubiquinol <=> Ubiquinol. S-Adenosyl-L-methionine + 3-Demethylubiquinol <=> S-Adenosyl-L-homocysteine + Ubiquinol (R12657, EC 2.1.1.64). Catalysed by 2-polyprenyl-6-hydroxyphenyl methylase / 3-demethylubiquinone-9 3-methyltransferase: Ga0123461_2144.

PreQ1 biosynthesis, GTP => 7-Aminomethyl-7-deazaguanine (module M00988, complete in this genome):
1. GTP <=> Formamidopyrimidine nucleoside triphosphate. GTP + H2O <=> Formamidopyrimidine nucleoside triphosphate (R00428, EC 3.5.4.16). Catalysed by GTP cyclohydrolase IA: Ga0123461_1661.
2. Formamidopyrimidine nucleoside triphosphate <=> 2,5-Diaminopyrimidine nucleoside triphosphate. Formamidopyrimidine nucleoside triphosphate + H2O <=> 2,5-Diaminopyrimidine nucleoside triphosphate + Formate (R05046, EC 3.5.4.16). Catalysed by GTP cyclohydrolase IA: Ga0123461_1661.
3. 2,5-Diaminopyrimidine nucleoside triphosphate <=> 2,5-Diamino-6-(5'-triphosphoryl-3',4'-trihydroxy-2'-oxopentyl)-amino-4-oxopyrimidine (R05048, EC 3.5.4.16). Catalysed by GTP cyclohydrolase IA: Ga0123461_1661.
4. 2,5-Diamino-6-(5'-triphosphoryl-3',4'-trihydroxy-2'-oxopentyl)-amino-4-oxopyrimidine <=> 7,8-Dihydroneopterin 3'-triphosphate. 7,8-Dihydroneopterin 3'-triphosphate + H2O <=> 2,5-Diamino-6-(5'-triphosphoryl-3',4'-trihydroxy-2'-oxopentyl)-amino-4-oxopyrimidine (R04639, EC 3.5.4.16). Catalysed by GTP cyclohydrolase IA: Ga0123461_1661.
5. 7,8-Dihydroneopterin 3'-triphosphate <=> 6-Carboxy-5,6,7,8-tetrahydropterin. 7,8-Dihydroneopterin 3'-triphosphate + H2O <=> 6-Carboxy-5,6,7,8-tetrahydropterin + Acetaldehyde + Triphosphate (R09959, EC 4.1.2.50). Catalysed by 6-pyruvoyltetrahydropterin/6-carboxytetrahydropterin synthase: Ga0123461_1591.
6. 6-Carboxy-5,6,7,8-tetrahydropterin <=> 7-Carboxy-7-carbaguanine. 6-Carboxy-5,6,7,8-tetrahydropterin <=> 7-Carboxy-7-carbaguanine + Ammonia (R10002, EC 4.3.99.3). Catalysed by 7-carboxy-7-deazaguanine synthase: Ga0123461_1391.
7. 7-Carboxy-7-carbaguanine <=> 7-Cyano-7-carbaguanine. 2 ATP + Ammonia + 7-Carboxy-7-carbaguanine <=> 2 AMP + 2 Diphosphate + 7-Cyano-7-carbaguanine (R09978, EC 6.3.4.20). Catalysed by 7-cyano-7-deazaguanine synthase: Ga0123461_1390.
8. 7-Cyano-7-carbaguanine <=> 7-Aminomethyl-7-carbaguanine. 7-Aminomethyl-7-carbaguanine + 2 NADP+ <=> 7-Cyano-7-carbaguanine + 2 NADPH + 2 H+ (R07605, EC 1.7.1.13). Catalysed by 7-cyano-7-deazaguanine reductase: Ga0123461_0543.

UDP-MurNAc biosynthesis, Fru-6P => UDP-MurNAc (module M00995, complete in this genome):
1. D-Fructose 6-phosphate <=> D-Glucosamine 6-phosphate. L-Glutamine + D-Fructose 6-phosphate <=> L-Glutamate + D-Glucosamine 6-phosphate (R00768, EC 2.6.1.16). Catalysed by glutamine---fructose-6-phosphate transaminase (isomerizing): Ga0123461_0465.
2. D-Glucosamine 6-phosphate <=> alpha-D-Glucosamine 1-phosphate. alpha-D-Glucosamine 1-phosphate <=> D-Glucosamine 6-phosphate (R02060, EC 5.4.2.10). Catalysed by phosphoglucosamine mutase: Ga0123461_2149.
3. alpha-D-Glucosamine 1-phosphate <=> N-Acetyl-alpha-D-glucosamine 1-phosphate. Acetyl-CoA + alpha-D-Glucosamine 1-phosphate <=> CoA + N-Acetyl-alpha-D-glucosamine 1-phosphate (R05332, EC 2.3.1.157). Catalysed by bifunctional UDP-N-acetylglucosamine pyrophosphorylase / glucosamine-1-phosphate N-acetyltransferase: Ga0123461_0464.
4. N-Acetyl-alpha-D-glucosamine 1-phosphate <=> UDP-N-acetyl-alpha-D-glucosamine. UTP + N-Acetyl-alpha-D-glucosamine 1-phosphate <=> Diphosphate + UDP-N-acetyl-alpha-D-glucosamine (R00416, EC 2.7.7.23). Catalysed by bifunctional UDP-N-acetylglucosamine pyrophosphorylase / glucosamine-1-phosphate N-acetyltransferase: Ga0123461_0464.
5. UDP-N-acetyl-alpha-D-glucosamine <=> UDP-N-acetyl-3-(1-carboxyvinyl)-D-glucosamine. Phosphoenolpyruvate + UDP-N-acetyl-alpha-D-glucosamine <=> UDP-N-acetyl-3-(1-carboxyvinyl)-D-glucosamine + Orthophosphate (R00660, EC 2.5.1.7). Catalysed by UDP-N-acetylglucosamine 1-carboxyvinyltransferase: Ga0123461_2073.
6. UDP-N-acetyl-3-(1-carboxyvinyl)-D-glucosamine <=> UDP-N-acetylmuramate. UDP-N-acetylmuramate + NAD+ <=> UDP-N-acetyl-3-(1-carboxyvinyl)-D-glucosamine + NADH + H+ (R03191, EC 1.3.1.98). Catalysed by UDP-N-acetylmuramate dehydrogenase: Ga0123461_0421. Alternatively: UDP-N-acetylmuramate + NADP+ <=> UDP-N-acetyl-3-(1-carboxyvinyl)-D-glucosamine + NADPH + H+ (R03192, EC 1.3.1.98). Catalysed by UDP-N-acetylmuramate dehydrogenase: Ga0123461_0421.

Tryptophan biosynthesis, chorismate => tryptophan (module M00023, complete in this genome):
1. Chorismate <=> Anthranilate. Chorismate + Ammonia <=> Anthranilate + Pyruvate + H2O (R00985, EC 4.1.3.27). Catalysed by anthranilate synthase component I: Ga0123461_0868, Ga0123461_2378; anthranilate synthase component II: Ga0123461_2379. Alternatively: Chorismate + L-Glutamine <=> Anthranilate + Pyruvate + L-Glutamate (R00986, EC 4.1.3.27). Catalysed by anthranilate synthase component I: Ga0123461_0868, Ga0123461_2378; anthranilate synthase component II: Ga0123461_2379.
2. Anthranilate <=> N-(5-Phospho-D-ribosyl)anthranilate. N-(5-Phospho-D-ribosyl)anthranilate + Diphosphate <=> Anthranilate + 5-Phospho-alpha-D-ribose 1-diphosphate (R01073, EC 2.4.2.18). Catalysed by anthranilate phosphoribosyltransferase: Ga0123461_2380.
3. N-(5-Phospho-D-ribosyl)anthranilate <=> 1-(2-Carboxyphenylamino)-1-deoxy-D-ribulose 5-phosphate (R03509, EC 5.3.1.24). Catalysed by phosphoribosylanthranilate isomerase: Ga0123461_2438.
4. 1-(2-Carboxyphenylamino)-1-deoxy-D-ribulose 5-phosphate <=> Indoleglycerol phosphate. 1-(2-Carboxyphenylamino)-1-deoxy-D-ribulose 5-phosphate <=> Indoleglycerol phosphate + CO2 + H2O (R03508, EC 4.1.1.48). Catalysed by indole-3-glycerol phosphate synthase: Ga0123461_2381.
5. Indoleglycerol phosphate <=> L-Tryptophan. L-Serine + Indoleglycerol phosphate <=> L-Tryptophan + D-Glyceraldehyde 3-phosphate + H2O (R02722, EC 4.2.1.20). Catalysed by tryptophan synthase alpha chain: Ga0123461_2440; tryptophan synthase beta chain: Ga0123461_2439.

Threonine biosynthesis, aspartate => homoserine => threonine (module M00018, complete in this genome):
1. L-Aspartate <=> 4-Phospho-L-aspartate. ATP + L-Aspartate <=> ADP + 4-Phospho-L-aspartate (R00480, EC 2.7.2.4). Catalysed by aspartate kinase: Ga0123461_2090.
2. 4-Phospho-L-aspartate <=> L-Aspartate 4-semialdehyde. L-Aspartate 4-semialdehyde + Orthophosphate + NADP+ <=> 4-Phospho-L-aspartate + NADPH + H+ (R02291, EC 1.2.1.11). Catalysed by aspartate-semialdehyde dehydrogenase: Ga0123461_1019.
3. L-Aspartate 4-semialdehyde <=> L-Homoserine. L-Homoserine + NAD+ <=> L-Aspartate 4-semialdehyde + NADH + H+ (R01773, EC 1.1.1.3). Catalysed by homoserine dehydrogenase: Ga0123461_0971. Alternatively: L-Homoserine + NADP+ <=> L-Aspartate 4-semialdehyde + NADPH + H+ (R01775, EC 1.1.1.3). Catalysed by homoserine dehydrogenase: Ga0123461_0971.
4. L-Homoserine <=> O-Phospho-L-homoserine. ATP + L-Homoserine <=> ADP + O-Phospho-L-homoserine (R01771, EC 2.7.1.39). Catalysed by homoserine kinase type II: Ga0123461_2074.
5. O-Phospho-L-homoserine <=> L-Threonine. O-Phospho-L-homoserine + H2O <=> L-Threonine + Orthophosphate (R01466, EC 4.2.3.1). Catalysed by threonine synthase: Ga0123461_0972, Ga0123461_2039.

Ornithine biosynthesis, glutamate => ornithine (module M00028, complete in this genome):
1. L-Glutamate <=> N-Acetyl-L-glutamate. Acetyl-CoA + L-Glutamate <=> CoA + N-Acetyl-L-glutamate (R00259, EC 2.3.1.1). Catalysed by amino-acid N-acetyltransferase: Ga0123461_1690; glutamate N-acetyltransferase / amino-acid N-acetyltransferase: Ga0123461_2401.
2. N-Acetyl-L-glutamate <=> N-Acetyl-L-glutamate 5-phosphate. ATP + N-Acetyl-L-glutamate <=> ADP + N-Acetyl-L-glutamate 5-phosphate (R02649, EC 2.7.2.8). Catalysed by acetylglutamate kinase: Ga0123461_1401.
3. N-Acetyl-L-glutamate 5-phosphate <=> N-Acetyl-L-glutamate 5-semialdehyde. N-Acetyl-L-glutamate 5-semialdehyde + Orthophosphate + NADP+ <=> N-Acetyl-L-glutamate 5-phosphate + NADPH + H+ (R03443, EC 1.2.1.38). Catalysed by N-acetyl-gamma-glutamyl-phosphate reductase: Ga0123461_1824.
4. N-Acetyl-L-glutamate 5-semialdehyde <=> N-Acetylornithine. N-Acetylornithine + 2-Oxoglutarate <=> N-Acetyl-L-glutamate 5-semialdehyde + L-Glutamate (R02283, EC 2.6.1.11). Catalysed by acetylornithine/N-succinyldiaminopimelate aminotransferase: Ga0123461_2437.
5. N-Acetylornithine <=> L-Ornithine. N-Acetylornithine + L-Glutamate <=> L-Ornithine + N-Acetyl-L-glutamate (R02282, EC 2.3.1.35). Catalysed by glutamate N-acetyltransferase / amino-acid N-acetyltransferase: Ga0123461_2401.

Guanine ribonucleotide biosynthesis, IMP => GDP,GTP (module M00050, complete in this genome):
1. IMP <=> Xanthosine 5'-phosphate. IMP + NAD+ + H2O <=> Xanthosine 5'-phosphate + NADH + H+ (R01130, EC 1.1.1.205). Catalysed by IMP dehydrogenase: Ga0123461_1926.
2. Xanthosine 5'-phosphate <=> GMP. ATP + Xanthosine 5'-phosphate + Ammonia <=> AMP + Diphosphate + GMP (R01230, EC 6.3.5.2). Catalysed by GMP synthase (glutamine-hydrolysing): Ga0123461_1925. Alternatively: ATP + Xanthosine 5'-phosphate + L-Glutamine + H2O <=> AMP + Diphosphate + GMP + L-Glutamate (R01231, EC 6.3.5.2). Catalysed by GMP synthase (glutamine-hydrolysing): Ga0123461_1925.
3. GMP <=> GDP. ATP + GMP <=> ADP + GDP (R00332, EC 2.7.4.8). Catalysed by guanylate kinase: Ga0123461_1141.
4. GDP <=> GTP. ATP + GDP <=> ADP + GTP (R00330, EC 2.7.4.6). Catalysed by nucleoside-diphosphate kinase: Ga0123461_1389.

Pyrimidine ribonucleotide biosynthesis, UMP => UDP/UTP,CDP/CTP (module M00052, complete in this genome):
1. UMP <=> UDP. ATP + UMP <=> ADP + UDP (R00158, EC 2.7.4.22). Catalysed by uridylate kinase: Ga0123461_0844.
2. UDP <=> UTP. ATP + UDP <=> ADP + UTP (R00156, EC 2.7.4.6). Catalysed by nucleoside-diphosphate kinase: Ga0123461_1389.
3. UTP <=> CTP. ATP + UTP + Ammonia <=> ADP + Orthophosphate + CTP (R00571, EC 6.3.4.2). Catalysed by CTP synthase: Ga0123461_1980. Alternatively: ATP + UTP + L-Glutamine + H2O <=> ADP + Orthophosphate + CTP + L-Glutamate (R00573, EC 6.3.4.2). Catalysed by CTP synthase: Ga0123461_1980.
4. CTP <=> CDP. ATP + CDP <=> ADP + CTP (R00570, EC 2.7.4.6). Catalysed by nucleoside-diphosphate kinase: Ga0123461_1389.

ADP-LDmanHep biosynthesis, sedoheptulose-7P => ADP-LDmanHep (module M00064, complete in this genome):
1. Sedoheptulose 7-phosphate <=> D-glycero-beta-D-manno-Heptose 7-phosphate (R05645, EC 5.3.1.28). Catalysed by D-sedoheptulose 7-phosphate isomerase: Ga0123461_1967.
2. D-glycero-beta-D-manno-Heptose 7-phosphate <=> D-glycero-beta-D-manno-Heptose 1,7-bisphosphate. ATP + D-glycero-beta-D-manno-Heptose 7-phosphate <=> ADP + D-glycero-beta-D-manno-Heptose 1,7-bisphosphate (R05646, EC 2.7.1.167). Catalysed by D-glycero-beta-D-manno-heptose-7-phosphate kinase: Ga0123461_1160.
3. D-glycero-beta-D-manno-Heptose 1,7-bisphosphate <=> D-glycero-beta-D-manno-Heptose 1-phosphate. D-glycero-beta-D-manno-Heptose 1,7-bisphosphate + H2O <=> D-glycero-beta-D-manno-Heptose 1-phosphate + Orthophosphate (R05647, EC 3.1.3.82). Catalysed by D-glycero-D-manno-heptose 1,7-bisphosphate phosphatase: Ga0123461_1947.
4. D-glycero-beta-D-manno-Heptose 1-phosphate <=> ADP-D-glycero-beta-D-manno-heptose. ATP + D-glycero-beta-D-manno-Heptose 1-phosphate <=> Diphosphate + ADP-D-glycero-beta-D-manno-heptose (R05644, EC 2.7.7.70). Catalysed by D-glycero-beta-D-manno-heptose 1-phosphate adenylyltransferase: Ga0123461_1970.
5. ADP-D-glycero-beta-D-manno-heptose <=> ADP-L-glycero-beta-D-manno-heptose (R05176, EC 5.1.3.20). Catalysed by ADP-L-glycero-D-manno-heptose 6-epimerase: Ga0123461_1449.

NAD biosynthesis, aspartate => quinolinate => NAD (module M00115, complete in this genome):
1. L-Aspartate <=> Iminoaspartate. L-Aspartate + Oxygen <=> Iminoaspartate + Hydrogen peroxide (R00481, EC 1.4.3.16). Catalysed by L-aspartate oxidase: Ga0123461_2281.
2. Iminoaspartate <=> Quinolinate. Quinolinate + 2 H2O + Orthophosphate <=> Iminoaspartate + Glycerone phosphate (R04292, EC 2.5.1.72). Catalysed by quinolinate synthase: Ga0123461_0885.
3. Quinolinate <=> Nicotinate D-ribonucleotide. Nicotinate D-ribonucleotide + Diphosphate + CO2 <=> Quinolinate + 5-Phospho-alpha-D-ribose 1-diphosphate (R03348, EC 2.4.2.19). Catalysed by nicotinate-nucleotide pyrophosphorylase (carboxylating): Ga0123461_0741.
4. Nicotinate D-ribonucleotide <=> Deamino-NAD+. ATP + Nicotinate D-ribonucleotide <=> Diphosphate + Deamino-NAD+ (R03005, EC 2.7.7.18). Catalysed by nicotinate-nucleotide adenylyltransferase: Ga0123461_2413.
5. Deamino-NAD+ <=> NAD+. ATP + Deamino-NAD+ + L-Glutamine + H2O <=> AMP + Diphosphate + NAD+ + L-Glutamate (R00257, EC 6.3.5.1). Catalysed by NAD+ synthase (glutamine-hydrolysing): Ga0123461_0764.

Pantothenate biosynthesis, valine/L-aspartate => pantothenate (module M00119, complete in this genome):
1. L-Valine <=> 3-Methyl-2-oxobutanoic acid. Reaction R01214 (Ga0123461_0293), as in step 5 of module M00019.
2. 3-Methyl-2-oxobutanoic acid <=> 2-Dehydropantoate. 5,10-Methylenetetrahydrofolate + 3-Methyl-2-oxobutanoic acid + H2O <=> Tetrahydrofolate + 2-Dehydropantoate (R01226, EC 2.1.2.11). Catalysed by 3-methyl-2-oxobutanoate hydroxymethyltransferase: Ga0123461_1798.
3. 2-Dehydropantoate <=> (R)-Pantoate. (R)-Pantoate + NADP+ <=> 2-Dehydropantoate + NADPH + H+ (R02472, EC 1.1.1.169). Catalysed by 2-dehydropantoate 2-reductase: Ga0123461_2110.
4. New starting compound: L-Aspartate <=> beta-Alanine. L-Aspartate <=> beta-Alanine + CO2 (R00489, EC 4.1.1.11). Catalysed by aspartate 1-decarboxylase: Ga0123461_1800.
5. (R)-Pantoate + beta-Alanine <=> Pantothenate. ATP + (R)-Pantoate + beta-Alanine <=> AMP + Diphosphate + Pantothenate (R02473, EC 6.3.2.1). Catalysed by pantoate--beta-alanine ligase: Ga0123461_1799.

Coenzyme A biosynthesis, pantothenate => CoA (module M00120, complete in this genome):
1. Pantothenate <=> D-4'-Phosphopantothenate. ATP + Pantothenate <=> ADP + D-4'-Phosphopantothenate (R03018, EC 2.7.1.33). Catalysed by type III pantothenate kinase: Ga0123461_0739.
2. D-4'-Phosphopantothenate <=> (R)-4'-Phosphopantothenoyl-L-cysteine. CTP + D-4'-Phosphopantothenate + L-Cysteine <=> CMP + Diphosphate + (R)-4'-Phosphopantothenoyl-L-cysteine (R04231, EC 6.3.2.5). Catalysed by phosphopantothenoylcysteine decarboxylase / phosphopantothenate---cysteine ligase: Ga0123461_1913.
3. (R)-4'-Phosphopantothenoyl-L-cysteine <=> Pantetheine 4'-phosphate. (R)-4'-Phosphopantothenoyl-L-cysteine <=> Pantetheine 4'-phosphate + CO2 (R03269, EC 4.1.1.36). Catalysed by phosphopantothenoylcysteine decarboxylase / phosphopantothenate---cysteine ligase: Ga0123461_1913.
4. Pantetheine 4'-phosphate <=> Dephospho-CoA. ATP + Pantetheine 4'-phosphate <=> Diphosphate + Dephospho-CoA (R03035, EC 2.7.7.3). Catalysed by pantetheine-phosphate adenylyltransferase: Ga0123461_2474.
5. Dephospho-CoA <=> CoA. ATP + Dephospho-CoA <=> ADP + CoA (R00130, EC 2.7.1.24). Catalysed by dephospho-CoA kinase: Ga0123461_0475.

Biotin biosynthesis, pimeloyl-ACP/CoA => biotin (module M00123, complete in this genome):
1. Pimeloyl-[acyl-carrier protein] <=> 8-Amino-7-oxononanoate. Pimeloyl-[acyl-carrier protein] + L-Alanine <=> 8-Amino-7-oxononanoate + Acyl-carrier protein + CO2 (R10124, EC 2.3.1.47). Catalysed by 8-amino-7-oxononanoate synthase: Ga0123461_0013.
2. New starting compound: Pimeloyl-CoA <=> 8-Amino-7-oxononanoate. Pimeloyl-CoA + L-Alanine <=> 8-Amino-7-oxononanoate + CoA + CO2 (R03210, EC 2.3.1.47). Catalysed by 8-amino-7-oxononanoate synthase: Ga0123461_0013.
3. 8-Amino-7-oxononanoate <=> 7,8-Diaminononanoate. S-Adenosyl-L-methionine + 8-Amino-7-oxononanoate <=> S-Adenosyl-4-methylthio-2-oxobutanoate + 7,8-Diaminononanoate (R03231, EC 2.6.1.62). Catalysed by adenosylmethionine---8-amino-7-oxononanoate aminotransferase: Ga0123461_2271.
4. 7,8-Diaminononanoate <=> Dethiobiotin. ATP + 7,8-Diaminononanoate + CO2 <=> ADP + Orthophosphate + Dethiobiotin (R03182, EC 6.3.3.3). Catalysed by dethiobiotin synthetase: Ga0123461_0010.
5. Dethiobiotin <=> Biotin. Dethiobiotin + Sulfur donor + 2 S-Adenosyl-L-methionine + 2 e- + 2 H+ <=> Biotin + 2 L-Methionine + 2 5'-Deoxyadenosine (R01078, EC 2.8.1.6). Catalysed by biotin synthase: Ga0123461_2335.

Adenine ribonucleotide biosynthesis, IMP => ADP,ATP (module M00049, complete in this genome):
1. IMP <=> N6-(1,2-Dicarboxyethyl)-AMP. GTP + IMP + L-Aspartate <=> GDP + Orthophosphate + N6-(1,2-Dicarboxyethyl)-AMP (R01135, EC 6.3.4.4). Catalysed by adenylosuccinate synthase: Ga0123461_1220.
2. N6-(1,2-Dicarboxyethyl)-AMP <=> AMP. N6-(1,2-Dicarboxyethyl)-AMP <=> Fumarate + AMP (R01083, EC 4.3.2.2). Catalysed by adenylosuccinate lyase: Ga0123461_1907.
3. AMP <=> ADP. ATP + AMP <=> 2 ADP (R00127, EC 2.7.4.3). Catalysed by adenylate kinase: Ga0123461_0355.
4. ADP <=> ATP. ATP + NDP <=> ADP + Nucleoside triphosphate (R00331, EC 2.7.4.6). Catalysed by nucleoside-diphosphate kinase: Ga0123461_1389.

CMP-KDO biosynthesis, ribulose-5P => CMP-KDO (module M00063, complete in this genome):
1. D-Ribulose 5-phosphate <=> D-Arabinose 5-phosphate. D-Arabinose 5-phosphate <=> D-Ribulose 5-phosphate (R01530, EC 5.3.1.13). Catalysed by arabinose-5-phosphate isomerase: Ga0123461_1074.
2. D-Arabinose 5-phosphate <=> 3-Deoxy-D-manno-octulosonate 8-phosphate. 3-Deoxy-D-manno-octulosonate 8-phosphate + Orthophosphate <=> Phosphoenolpyruvate + D-Arabinose 5-phosphate + H2O (R03254, EC 2.5.1.55). Catalysed by 2-dehydro-3-deoxyphosphooctonate aldolase (KDO 8-P synthase): Ga0123461_1979.
3. 3-Deoxy-D-manno-octulosonate 8-phosphate <=> 3-Deoxy-D-manno-octulosonate. 3-Deoxy-D-manno-octulosonate 8-phosphate + H2O <=> 3-Deoxy-D-manno-octulosonate + Orthophosphate (R03350, EC 3.1.3.45). Catalysed by 3-deoxy-D-manno-octulosonate 8-phosphate phosphatase (KDO 8-P phosphatase): Ga0123461_1073.
4. 3-Deoxy-D-manno-octulosonate <=> CMP-3-deoxy-D-manno-octulosonate. CTP + 3-Deoxy-D-manno-octulosonate <=> Diphosphate + CMP-3-deoxy-D-manno-octulosonate (R03351, EC 2.7.7.38). Catalysed by 3-deoxy-manno-octulosonate cytidylyltransferase (CMP-KDO synthetase): Ga0123461_1159.

Glycine cleavage system (module M00621, complete in this genome):
1. Glycine + Lipoylprotein <=> [Protein]-S8-aminomethyldihydrolipoyllysine + CO2 (R03425, EC 1.4.4.2). Catalysed by glycine cleavage system P protein (glycine dehydrogenase) subunit 1: Ga0123461_2394; glycine cleavage system P protein (glycine dehydrogenase) subunit 2: Ga0123461_2395.
2. [Protein]-S8-aminomethyldihydrolipoyllysine + Tetrahydrofolate <=> Dihydrolipoylprotein + 5,10-Methylenetetrahydrofolate + Ammonia (R04125, EC 2.1.2.10). Catalysed by glycine cleavage system T protein (aminomethyltransferase): Ga0123461_2392.
3. Dihydrolipoylprotein <=> Lipoylprotein. Dihydrolipoylprotein + NAD+ <=> Lipoylprotein + NADH + H+ (R03815, EC 1.8.1.4). Catalysed by dihydrolipoyl dehydrogenase: Ga0123461_2210.
4. From the substrate of step 2: Glycine + Tetrahydrofolate <=> Ammonia + 5,10-Methylenetetrahydrofolate. Glycine + Tetrahydrofolate + NAD+ <=> 5,10-Methylenetetrahydrofolate + Ammonia + CO2 + NADH + H+ (R01221, EC 1.4.1.27). Catalysed by glycine cleavage system P protein (glycine dehydrogenase) subunit 1: Ga0123461_2394; glycine cleavage system P protein (glycine dehydrogenase) subunit 2: Ga0123461_2395; dihydrolipoyl dehydrogenase: Ga0123461_2210; glycine cleavage system T protein (aminomethyltransferase): Ga0123461_2392; glycine cleavage system H protein: Ga0123461_2393.

Leucine biosynthesis, 2-oxoisovalerate => 2-oxoisocaproate (module M00432, complete in this genome):
1. 3-Methyl-2-oxobutanoic acid + Acetyl-CoA <=> alpha-Isopropylmalate. alpha-Isopropylmalate + CoA <=> Acetyl-CoA + 3-Methyl-2-oxobutanoic acid + H2O (R01213, EC 2.3.3.13). Catalysed by 2-isopropylmalate synthase: Ga0123461_0515, Ga0123461_1414.
2. alpha-Isopropylmalate => (2R,3S)-3-Isopropylmalate. alpha-Isopropylmalate <=> 2-Isopropylmaleate + H2O (R03968, EC 4.2.1.33). Catalysed by 3-isopropylmalate/(R)-2-methylmalate dehydratase large subunit: Ga0123461_2238; 3-isopropylmalate/(R)-2-methylmalate dehydratase small subunit: Ga0123461_2237. Then: (2R,3S)-3-Isopropylmalate <=> 2-Isopropylmaleate + H2O (R04001, EC 4.2.1.33). Catalysed by 3-isopropylmalate/(R)-2-methylmalate dehydratase large subunit: Ga0123461_2238; 3-isopropylmalate/(R)-2-methylmalate dehydratase small subunit: Ga0123461_2237.
3. (2R,3S)-3-Isopropylmalate <=> 4-Methyl-2-oxopentanoate. (2R,3S)-3-Isopropylmalate + NAD+ <=> (2S)-2-Isopropyl-3-oxosuccinate + NADH + H+ (R04426, EC 1.1.1.85). Catalysed by 3-isopropylmalate dehydrogenase: Ga0123461_1018. Then: 4-Methyl-2-oxopentanoate + CO2 <=> (2S)-2-Isopropyl-3-oxosuccinate (R01652). Non-enzymatic.

Fatty acid biosynthesis, initiation (module M00082, complete in this genome):
1. Acetyl-CoA <=> Malonyl-CoA. ATP + Acetyl-CoA + HCO3- <=> ADP + Orthophosphate + Malonyl-CoA (R00742, EC 6.4.1.2). Catalysed by acetyl-CoA carboxylase, biotin carboxylase subunit: Ga0123461_1413; acetyl-CoA carboxylase carboxyl transferase subunit alpha: Ga0123461_2163; acetyl-CoA carboxylase carboxyl transferase subunit beta: Ga0123461_2442; acetyl-CoA carboxylase biotin carboxyl carrier protein: Ga0123461_1412.
2. Malonyl-CoA <=> Malonyl-[acyl-carrier protein]. Malonyl-CoA + Acyl-carrier protein <=> CoA + Malonyl-[acyl-carrier protein] (R01626, EC 2.3.1.39). Catalysed by [acyl-carrier-protein] S-malonyltransferase: Ga0123461_0864.
3. From the substrate of step 1: Acetyl-CoA <=> Acetyl-[acyl-carrier protein]. Reaction R01624. No gene is listed for this step.
4. Acetyl-[acyl-carrier protein] + Malonyl-[acyl-carrier protein] <=> Acetoacetyl-[acp]. Reaction R04355 (Ga0123461_0867), as in step 1 of module M00083.
  Alternative to steps 3-4: Acetyl-CoA + Malonyl-[acyl-carrier protein] <=> Acetoacetyl-[acp]. Acetyl-CoA + Malonyl-[acyl-carrier protein] <=> Acetoacetyl-[acp] + CoA + CO2 (R10707, EC 2.3.1.180). Catalysed by 3-oxoacyl-[acyl-carrier-protein] synthase III: Ga0123461_0863.

Pyruvate oxidation, pyruvate => acetyl-CoA (module M00307, complete in this genome):
1. Pyruvate + Thiamin diphosphate => 2-(alpha-Hydroxyethyl)thiamine diphosphate. Pyruvate + Thiamin diphosphate <=> 2-(alpha-Hydroxyethyl)thiamine diphosphate + CO2 (R00014, EC 1.2.4.1, 2.2.1.6). Catalysed by pyruvate dehydrogenase E1 component subunit alpha: Ga0123461_2213; pyruvate dehydrogenase E1 component subunit beta: Ga0123461_2212; acetolactate synthase I/II/III large subunit: Ga0123461_2446; acetolactate synthase I/III small subunit: Ga0123461_2445.
2. 2-(alpha-Hydroxyethyl)thiamine diphosphate + Enzyme N6-(lipoyl)lysine <=> [Dihydrolipoyllysine-residue acetyltransferase] S-acetyldihydrolipoyllysine + Thiamin diphosphate (R03270, EC 1.2.4.1). Catalysed by pyruvate dehydrogenase E1 component subunit alpha: Ga0123461_2213; pyruvate dehydrogenase E1 component subunit beta: Ga0123461_2212.
